868_or_mb1_mdr_rdr_dp_mb2_lib_bz_fix (JorgeAEP/JorgeEspejel_MasterThesis): Transport, extracellular
Organism: an organism or community that the file does not name
30 reactions and 21 genes.
The model file names no subsystems; reactions are grouped by the subsystem or pathway that their identifiers have in BiGG, VMH, KEGG or MetaCyc, so a group may be only a fragment of its pathway.

1. Acetoacetate transport via proton symport
   Acetoacetate [extracellular space] + H+ [extracellular space] -> Acetoacetate [cytosol] + H+ [cytosol]
   Genes: NCJNGA_03724

2. Acetaldehyde reversible transport
   Acetaldehyde [extracellular space] <-> Acetaldehyde [cytosol]
   Genes: none (spontaneous)

3. N-acetyl-D-mannosamine transport via PTS
   N-Acetyl-D-mannosamine [extracellular space] + Phosphoenolpyruvate [cytosol] -> N-Acetyl-D-mannosamine 6-phosphate [cytosol] + Pyruvate [cytosol]
   Genes: NCJNGA_00011 and NCJNGA_00013

4. N-acetylneuraminate proton symport
   N-Acetylneuraminate [extracellular space] + H+ [extracellular space] -> N-Acetylneuraminate [cytosol] + H+ [cytosol]
   Genes: NCJNGA_01454

5. Acetate reversible transport via proton symport
   Acetate [extracellular space] + H+ [extracellular space] -> Acetate [cytosol] + H+ [cytosol]
   Genes: NCJNGA_03724

6. 2 oxoglutarate reversible transport via symport
   2-Oxoglutarate [extracellular space] + H+ [extracellular space] -> 2-Oxoglutarate [cytosol] + H+ [cytosol]
   Genes: NCJNGA_04634

7. D arabinose reversible transport
   D Arabinose [extracellular space] <-> D Arabinose [cytosol]

8. Benzoate transport (diffusion)
   Benzoate [extracellular space] <-> Benzoate [cytosol]
   Genes: none (spontaneous)

9. CO2 transporter via diffusion
   CO2 [extracellular space] <-> CO2 [cytosol]
   Genes: none (spontaneous)

10. Deoxyribose transport via ABC system
   ATP [cytosol] + Deoxyribose [extracellular space] + H2O [cytosol] -> ADP [cytosol] + Deoxyribose [cytosol] + H+ [cytosol] + Phosphate [cytosol]
   Genes: NCJNGA_03016 and NCJNGA_04570

11. D lactate transport via proton symport
   H+ [extracellular space] + D-Lactate [extracellular space] -> H+ [cytosol] + D-Lactate [cytosol]
   Genes: NCJNGA_03724

12. Iron  II  transport
   Fe2+ [extracellular space] -> Fe2+ [cytosol]
   Genes: NCJNGA_00942 or NCJNGA_01856 or NCJNGA_03291 or NCJNGA_03445

13. Formate transport via diffusion
   Formate [cytosol] -> Formate [extracellular space]
   Genes: NCJNGA_04428

14. Fructose transport via PEP:Pyr PTS (f6p generating)
   D-Fructose [extracellular space] + Phosphoenolpyruvate [cytosol] -> D-Fructose 6-phosphate [cytosol] + Pyruvate [cytosol]
   Genes: NCJNGA_00014 or NCJNGA_00229

15. Guanine transport
   Guanine [extracellular space] <-> Guanine [cytosol]
   Genes: NCJNGA_01669

16. H2O transport via diffusion
   H2O [extracellular space] <-> H2O [cytosol]
   Genes: none (spontaneous)

17. L lactate reversible transport via proton symport
   H+ [extracellular space] + L-Lactate [extracellular space] -> H+ [cytosol] + L-Lactate [cytosol]
   Genes: NCJNGA_02145 or NCJNGA_03724

18. Maltose transport in via proton symport
   H+ [extracellular space] + Maltose [extracellular space] -> H+ [cytosol] + Maltose [cytosol]
   Genes: NCJNGA_01454

19. D mannose transport in via proton symport
   H+ [extracellular space] + D-Mannose [extracellular space] -> H+ [cytosol] + D-Mannose [cytosol]
   Genes: NCJNGA_01454

20. Sodium proton antiporter  HNA is 11
   H+ [extracellular space] + Sodium [cytosol] -> H+ [cytosol] + Sodium [extracellular space]
   Genes: NCJNGA_03273

21. NO transport (diffusion)
   Nitric oxide [extracellular space] <-> Nitric oxide [cytosol]

22. Phosphate reversible transport via symport
   H+ [extracellular space] + Phosphate [extracellular space] -> H+ [cytosol] + Phosphate [cytosol]
   Genes: NCJNGA_03959

23. L proline reversible transport via proton symport
   H+ [extracellular space] + L-Proline [extracellular space] -> H+ [cytosol] + L-Proline [cytosol]
   Genes: NCJNGA_02837

24. Putrescine/ornithine antiporter
   Ornithine [cytosol] + Putrescine [extracellular space] <-> Ornithine [extracellular space] + Putrescine [cytosol]
   Genes: NCJNGA_00528

25. Pyruvate transport in via proton symport
   H+ [extracellular space] + Pyruvate [extracellular space] -> H+ [cytosol] + Pyruvate [cytosol]
   Genes: NCJNGA_03724

26. Spermidine transport in via proton antiport
   H+ [extracellular space] + Spermidine [cytosol] -> H+ [cytosol] + Spermidine [extracellular space]
   Genes: NCJNGA_03894

27. Succinate transport via proton symport
   H+ [extracellular space] + Succinate [extracellular space] -> H+ [cytosol] + Succinate [cytosol]
   Genes: NCJNGA_04634

28. Thymine reversible transport via facilated diffusion
   Thymine [extracellular space] <-> Thymine [cytosol]
   Genes: NCJNGA_01669

29. Uracil transport via facilated diffusion
   Uracil [extracellular space] <-> Uracil [cytosol]
   Genes: NCJNGA_01669

30. D xylose reversible transport
   D-Xylose [extracellular space] <-> D-Xylose [cytosol]